Organism: Homo sapiens
Category: Metabolic

Reactions and transport:
1. NADH + Dihydroxyacetone phosphate + Hydrogen Ion => NAD + Glycerol 3-phosphate; enzyme: Glycerol-3-phosphate dehydrogenase [NAD(+)], cytoplasmic (GPD1)
2. Anteisopentacosanoyl-CoA + Glycerol 3-phosphate => Coenzyme A + LPA(a-25:0/0:0); enzyme: Glycerol-3-phosphate acyltransferase 1, mitochondrial (GPAM)
3. LPA(a-25:0/0:0) + Anteisoheneicosanoyl-CoA => Coenzyme A + PA(a-25:0/a-21:0); enzyme: 1-acyl-sn-glycerol-3-phosphate acyltransferase alpha (AGPAT1)
4. PA(a-25:0/a-21:0) + Water => DG(a-25:0/a-21:0/0:0) + Phosphate; enzyme: Phosphatidate phosphatase LPIN1 (LPIN1)
5. DG(a-25:0/a-21:0/0:0) + Tetradecanoyl-CoA => Coenzyme A + TG(a-25:0/a-21:0/14:0); enzyme: Diacylglycerol O-acyltransferase 1 (DGAT1)

Linked pathways:
Glycolysis via Dihydroxyacetone phosphate

Proteins:
Glycerol-3-phosphate acyltransferase 1, mitochondrial (GPAM, Q9HCL2); Glycerol-3-phosphate dehydrogenase [NAD(+)], cytoplasmic (GPD1, P21695); 1-acyl-sn-glycerol-3-phosphate acyltransferase alpha (AGPAT1, Q99943); Diacylglycerol O-acyltransferase 1 (DGAT1, O75907); Phosphatidate phosphatase LPIN1 (LPIN1, Q14693)

Metabolites:
Anteisoheneicosanoyl-CoA; Anteisopentacosanoyl-CoA; Coenzyme A; DG(a-25:0/a-21:0/0:0); Dihydroxyacetone phosphate; Glycerol 3-phosphate; Hydrogen Ion; LPA(a-25:0/0:0); NAD; NADH; PA(a-25:0/a-21:0); Phosphate; TG(a-25:0/a-21:0/14:0); Tetradecanoyl-CoA; Water

Description:
A triglyceride (TG, triacylglycerol, TAG, or triacylglyceride) is an ester derived from glycerol and three fatty acids. Triglycerides are the main constituents of body fat in humans and other animals, as well as vegetable fat. They are also present in the blood to enable the bidirectional transference of adipose fat and blood glucose from the liver, and are a major component of human skin oils. (Wikipedia) De novo biosynthesis of triglycerides is also known as the phosphatidic acid pathway, and it is mainly associated with the liver and adipose tissue. All membrane-localized enzymes are coloured dark green in the image. First, dihydroxyacetone phosphate (or glycerone phosphate) from glycolysis is used by the cytosolic enzyme glycerol-3-phosphate dehydrogenase [NAD(+)] to synthesize sn-glycerol 3-phosphate. Second, the mitochondrial outer membrane enzyme glycerol-3-phosphate acyltransferase esterifies an acyl-group to the sn-1 position of sn-glycerol 3-phosphate to form 1-acyl-sn-glycerol 3-phosphate (lysophosphatidic acid or LPA). The next three steps are localized to the endoplasmic reticulum membrane. The enzyme 1-acyl-sn-glycerol-3-phosphate acyltransferase converts LPA into phosphatidic acid (1,2-diacyl-sn-glycerol 3-phosphate) by esterifying an acyl-group to the sn-2 position of the glycerol backbone. Next, magnesium-dependent phosphatidate phosphatase catalyzes the conversion of phosphatidic acid into diacylglycerol. Last, the enzyme diacylglycerol O-acyltransferase synthesizes triacylglycerol from diacylglycerol and a fatty acyl-CoA.

References:
PMID 18238778, PMID 21873652, PMID 16214399, PMID 8944226, PMID 24549054, PMID 7772607, PMID 14702039, PMID 17974005

Pathway: De Novo Triacylglycerol Biosynthesis TG(a-25:0/a-21:0/14:0) (SMP0039202, PW040106)